Tryptophan metabolism in Yarrowia lipolytica CLIB122
Subsystem of blankName (SysBioChalmers/Yarrowia_Multifactor), a genome-scale metabolic model of Yarrowia lipolytica CLIB122. It holds 12 reactions and 8 genes.

1. tryptophan transaminase (1056)
   2-oxoglutarate + L-tryptophan + 0.027448 prot_Q6C551 -> L-glutamate + indole-3-pyruvate  (cytoplasm)
   Genes: YALI0E20977g

2. tryptophanyl-tRNA synthetase (1057)
   ATP + L-tryptophan + tRNA(Trp) + 0.561709 prot_Q6CFA0 -> diphosphate + AMP + Trp-tRNA(Trp)_C26H31N7O11PR(C5H8O6PR)n  (cytoplasm)
   Genes: YALI0B08943g

3. tryptophanyl-tRNA synthetase (1058)
   ATP [mitochondrion] + L-tryptophan [mitochondrion] + tRNA(Trp), mitchondrial [mitochondrion] + 0.462721 prot_Q6CBI6 [cytoplasm] -> diphosphate [mitochondrion] + AMP [mitochondrion] + Trp-tRNA(Trp)_C26H31N7O11PR(C5H8O6PR)n [mitochondrion]
   Genes: YALI0C18425g

4. L-tryptophan:oxygen 2,3-oxidoreductase (decyclizing) (694)
   oxygen + L-tryptophan + 1.35766 prot_Q6C0A4 -> N-formyl-L-kynurenine  (cytoplasm)
   Genes: YALI0F26455g

5. N-formyl-L-kynurenine amidohydrolase (762)
   H2O + N-formyl-L-kynurenine + 7.3349 prot_Q6C490 -> H+_p+1 + formate + L-kynurenine  (cytoplasm)
   Genes: YALI0E28787g

6. kynurenine 3-monooxygenase (671)
   H+_p+1 + oxygen + NADPH + L-kynurenine + 1.34695 prot_Q6C9M8 -> 3-hydroxy-L-kynurenine + H2O + NADP(+)  (cytoplasm)
   Genes: YALI0D09867g

7. 3-hydroxy-L-kynurenine hydrolase (45)
   3-hydroxy-L-kynurenine + H2O + 3.84214 prot_Q6CDM0 -> 3-hydroxyanthranilate + L-alanine  (cytoplasm)
   Genes: YALI0B22902g

8. 3-hydroxyanthranilate 3,4-dioxygenase (58)
   oxygen + 3-hydroxyanthranilate + 0.217222 prot_Q6CFX1 -> H+_p+1 + 2-amino-3-carboxymuconate-6-semialdehyde  (cytoplasm)
   Genes: YALI0B02852g

9. kynurenine aminotransferase (reversible) (2112_REV)
   L-alanine + kynurenic acid + 0.00883712 prot_Q6C490 -> pyruvate + L-kynurenine  (cytoplasm)
   Genes: YALI0E28787g

10. kynurenine aminotransferase (2112)
   pyruvate + L-kynurenine + 0.0677073 prot_Q6C490 -> L-alanine + kynurenic acid  (cytoplasm)
   Genes: YALI0E28787g

11. spontaneous kynurenic acid to quinaldic acid (2113)
   kynurenic acid -> quinaldic acid  (cytoplasm)

12. kynureninase (670)
   H2O + L-kynurenine + 0.840469 prot_Q6CDM0 -> H+_p+1 + L-alanine + anthranilate  (cytoplasm)
   Genes: YALI0B22902g